One subsystem of blankName (saracardoso/Metabolic_Models), a genome-scale metabolic model of Homo sapiens: 455 reactions and 65 genes (part 2 of 3).

reaction | equation | compartment | EC | gene rule | PMID
Transport of (S)-3-Hydroxytetradecanoyl Coenzyme A from Mitochondria into the Cytosol | (S)-3-hydroxytetradecanoyl-CoA [mitochondria] <-> (S)-3-hydroxytetradecanoyl-CoA [cytosol] | several | - | DBI | 20511713, 11859412, 16908521, 8001684
Fatty Acid Beta Oxidation (C16->C16Oh), Mitochondrial | FAD + H2O + palmitoyl-CoA -> FADH2 + 3-Hydroxyhexadecanoyl Coenzyme A | mitochondria | - | ACADVL and HADHA | 9510849, 10657369
Transport of 3-Hydroxyhexadecanoylcoa from Mitochondria into the Cytosol | 3-Hydroxyhexadecanoyl Coenzyme A [mitochondria] <-> 3-Hydroxyhexadecanoyl Coenzyme A [cytosol] | several | - | DBI | 20511713, 11859412, 16908521, 8001684
Fatty Acid Beta Oxidation (C18->C18Oh), Mitochondrial | FAD + H2O + stearoyl-CoA -> FADH2 + (S)-3-Hydroxyoctadecanoyl Coenzyme A | mitochondria | - | ACADVL and HADHA | 11751554
Transport of (S)-3-Hydroxyoctadecanoyl Coenzyme A from Mitochondria into the Cytosol | (S)-3-Hydroxyoctadecanoyl Coenzyme A [mitochondria] <-> (S)-3-Hydroxyoctadecanoyl Coenzyme A [cytosol] | several | - | DBI | 20511713, 11859412, 16908521, 8001684
Beta Oxidation of Fatty Acid | CoA + dihomo-gamma-linolenoyl-CoA + FAD + H2O + NAD+ -> acetyl-CoA + FADH2 + gamma-linolenoyl-CoA + H+ + NADH | mitochondria | 4.2.1.74 | ACADM or ACADS | -
Beta Oxidation of Fatty Acid | 5 CoA + gamma-linolenoyl-CoA + 5 H2O + 5 NAD+ + 2 O2 -> 5 acetyl-CoA + 5 H+ + 2 H2O2 + 5 NADH + octanoyl-CoA | mitochondria | 4.2.1.74 | ACADM or ACADS | -
Fatty Acid Beta Oxidation (C18:3->C16:3), Mitochondrial | CoA + FAD + gamma-linolenoyl-CoA + H2O + NAD+ -> acetyl-CoA + FADH2 + H+ + NADH + 4,7,10-Hexadecatrienoyl Coenzyme A | mitochondria | - | ACADVL and HADHA and HADHB | 20195903, 20490924, 17143551
Fatty Acid Beta Oxidation (C16:3->C16:4), Mitochondrial | FAD + 4,7,10-Hexadecatrienoyl Coenzyme A -> FADH2 + 2,4,7,10-Hexadecatetraenoyl Coenzyme A | mitochondria | - | ACADVL | 17374501
Fatty Acid Beta Oxidation (C16:4->C16:3), Mitochondrial | H+ + NADPH + 2,4,7,10-Hexadecatetraenoyl Coenzyme A -> NADP+ + 3,7,10-Hexadecatrienoyl Coenzyme A | mitochondria | - | DECR1 | 7818482
Isomerization (C16:3), Mitochondrial | 3,7,10-Hexadecatrienoyl Coenzyme A -> 2,7,10-Hexadecatrienoyl Coenzyme A | mitochondria | - | ECI1 | 15351645
Fatty Acid Beta Oxidation (C16:3->C14:2), Mitochondrial | CoA + H2O + NAD+ + 2,7,10-Hexadecatrienoyl Coenzyme A -> acetyl-CoA + H+ + NADH + 5,8-Tetradecadienoyl Coenzyme A | mitochondria | - | HADHA and HADHB | 20195903, 20490924, 17143551
Fatty Acid Beta Oxidation (C14:2->C12:2), Mitochondrial | CoA + FAD + H2O + NAD+ + 5,8-Tetradecadienoyl Coenzyme A -> acetyl-CoA + FADH2 + H+ + NADH + 3,6-Dodecadienoyl Coenzyme A | mitochondria | - | ACADVL and HADHA and HADHB | 20195903, 20490924, 17143551
Isomerization (C12:2), Mitochondrial | 3,6-Dodecadienoyl Coenzyme A -> 2,6-Dodecadienoyl Coenzyme A | mitochondria | - | ECI1 | 15351645
Fatty Acid Beta Oxidation (C12:2->C10:1), Mitochondrial | CoA + H2O + NAD+ + 2,6-Dodecadienoyl Coenzyme A -> 4-cis-decenoyl-CoA + acetyl-CoA + H+ + NADH | mitochondria | - | ECHS1 and HADH and ACAA2 | 20195903, 20490924, 17143551
Acyl Coenzyme A Oxidase | 4-cis-decenoyl-CoA + O2 -> 2-trans-4-cis-decadienoyl-CoA + H2O2 | mitochondria | 1.3.3.6 | ACOX1 | 11356164, 7775433
Reduction (C10:2->C10:1), Mitochondrial | 2-trans-4-cis-decadienoyl-CoA + H+ + NADPH -> NADP+ + trans-3-decenoyl-CoA | mitochondria | - | DECR1 | 7818482
Beta Oxidation Fatty Acid | (8Z,11Z,14Z,17Z)-eicosatetraenoyl-CoA + CoA + FAD + H2O + NAD+ -> (6Z,9Z,12Z,15Z)-octadecatetraenoyl-CoA + acetyl-CoA + FADH2 + H+ + NADH | mitochondria | 4.2.1.74 | ACADM or ACADS | -
Beta Oxidation of Fatty Acid | (6Z,9Z,12Z,15Z)-octadecatetraenoyl-CoA + 5 CoA + FAD + 5 H2O + 5 NAD+ -> 5 acetyl-CoA + FADH2 + 5 H+ + 5 NADH + octanoyl-CoA | mitochondria | 4.2.1.74 | ACADM or ACADS | -
Fatty Acid Beta Oxidation (C18:4->C16:4), Mitochondrial | (6Z,9Z,12Z,15Z)-octadecatetraenoyl-CoA + CoA + FAD + H2O + NAD+ -> acetyl-CoA + FADH2 + H+ + NADH + 4,7,10,13-Hexadecatetraenoyl Coenzyme A | mitochondria | - | ACADVL and HADHA and HADHB | 20195903, 20490924, 17143551
Fatty Acid Beta Oxidation (C16:4->C16:5), Mitochondrial | FAD + 4,7,10,13-Hexadecatetraenoyl Coenzyme A -> FADH2 + 2,4,7,10,13-Hexadecapentaenoyl Coenzyme A | mitochondria | - | ACADVL | 17374501
Fatty Acid Beta Oxidation (C16:5->C16:4), Mitochondrial | H+ + NADPH + 2,4,7,10,13-Hexadecapentaenoyl Coenzyme A -> NADP+ + 3,7,10,13-Hexadecatetraenoyl Coenzyme A | mitochondria | - | DECR1 | 7818482
Isomerization (C16:4), Mitochondrial | 3,7,10,13-Hexadecatetraenoyl Coenzyme A -> 2,7,10,13-Hexadecatetraenoyl Coenzyme A | mitochondria | - | ECI1 | 15351645
Fatty Acid Beta Oxidation (C16:4->C14:3), Mitochondrial | CoA + H2O + NAD+ + 2,7,10,13-Hexadecatetraenoyl Coenzyme A -> acetyl-CoA + H+ + NADH + 5,8,11-Tetradecatrienoyl Coenzyme A | mitochondria | - | HADHA and HADHB | 20195903, 20490924, 17143551
Beta Oxidation of Long Chain Fatty Acid | (7Z,10Z,13Z,16Z)-docosatetraenoyl-CoA + CoA + FAD + H2O + NAD+ -> acetyl-CoA + arachidonyl-CoA + FADH2 + H+ + NADH | mitochondria | 4.2.1.74 | ACADM or ACADS | -
Beta Oxidation of Long Chain Fatty Acid | arachidonyl-CoA + 9 CoA + 5 FAD + 9 H2O + 9 NAD+ -> 10 acetyl-CoA + 5 FADH2 + 9 H+ + 9 NADH | mitochondria | 1.3.99.3 | ACADM or ACADS | 2565344, 3035565
Beta Oxidation of Long Chain Fatty Acid | (4Z,7Z,10Z,13Z,16Z)-docosapentaenoyl-CoA + CoA + H2O + NAD+ + O2 -> (5Z,8Z,11Z,14Z,17Z)-eicosapentaenoyl-CoA + acetyl-CoA + H+ + H2O2 + NADH | mitochondria | 4.2.1.74 | ACADM or ACADS | -
Beta Oxidation of Fatty Acid | (5Z,8Z,11Z,14Z,17Z)-eicosapentaenoyl-CoA + CoA + H2O + NAD+ -> (6Z,9Z,12Z,15Z)-octadecatetraenoyl-CoA + acetyl-CoA + H+ + NADH | mitochondria | 4.2.1.74 | ACADM or ACADS | -
Beta Oxidation of Long Chain Fatty Acid | (4Z,7Z,10Z,13Z,16Z,19Z)-docosahexaenoyl-CoA + CoA + H2O + NAD+ -> (5Z,8Z,11Z,14Z,17Z)-eicosapentaenoyl-CoA + acetyl-CoA + H+ + NADH | mitochondria | 4.2.1.74 | ACADM or ACADS | 2565344, 3035565
Beta Oxidation of Long Chain Fatty Acid | (15Z)-tetracosenoyl-CoA + 3 CoA + 3 H2O + 3 NAD+ + 3 O2 -> 3 acetyl-CoA + 3 H+ + 3 H2O2 + 3 NADH + oleoyl-CoA | peroxisome | 4.2.1.74 | (ACAA1 and HSD17B4 and ACOX1) or (ACAA1 and EHHADH and ACOX1) | -
Acetyl Coenzyme A C-Acyltransferase | 3-oxo-all-cis-6,9,12,15,18-tetracosapentaenoyl-CoA + CoA + 2 H+ <-> acetyl-CoA + (7Z,10Z,13Z,16Z)-docosatetraenoyl-CoA | peroxisome | 2.3.1.16 | ACAA1 | 11734209
Beta Oxidation of Long Chain Fatty Acid | CoA + H2O + NAD+ + O2 + (7Z,10Z,13Z,16Z)-docosatetraenoyl-CoA -> acetyl-CoA + arachidonyl-CoA + H+ + H2O2 + NADH | peroxisome | 4.2.1.74 | (ACAA1 and HSD17B4 and ACOX1) or (ACAA1 and EHHADH and ACOX1) | -
Palmitoyl Coenzyme A:L-Carnitine O-Palmitoyltransferase | arachidonyl-CoA + L-carnitine -> CoA + arachidonyl-carnitine | peroxisome | 2.3.1.21 | CPT1A and CPT2 | 1735445, 1988962, 2355017, 6361812, 7892212 Closed in the default model.
Beta Oxidation of Long Chain Fatty Acid | (9Z,12Z,15Z,18Z)-tetracosatetraenoyl-CoA + CoA + H2O + NAD+ + O2 -> acetyl-CoA + H+ + H2O2 + NADH + (7Z,10Z,13Z,16Z)-docosatetraenoyl-CoA | peroxisome | 4.2.1.74 | (ACAA1 and HSD17B4 and ACOX1) or (ACAA1 and EHHADH and ACOX1) | -
Beta Oxidation of Long Chain Fatty Acid | (9Z,12Z,15Z,18Z,21Z)-tetracosapentaenoyl-CoA + CoA + H2O + NAD+ + O2 -> acetyl-CoA + H+ + H2O2 + NADH + (7Z,10Z,13Z,16Z,19Z)-docosapentaenoyl-CoA | peroxisome | 4.2.1.74 | (ACAA1 and HSD17B4 and ACOX1) or (ACAA1 and EHHADH and ACOX1) | -
Beta Oxidation of Long Chain Fatty Acid | (6Z,9Z,12Z,15Z,18Z)-tetracosapentaenoyl-CoA + CoA + H2O + NAD+ + O2 -> (4Z,7Z,10Z,13Z,16Z)-docosapentaenoyl-CoA + acetyl-CoA + H+ + H2O2 + NADH | peroxisome | 4.2.1.74 | (ACAA1 and HSD17B4 and ACOX1) or (ACAA1 and EHHADH and ACOX1) | -
Beta Oxidation of Long Chain Fatty Acid | (4Z,7Z,10Z,13Z,16Z)-docosapentaenoyl-CoA + CoA + H2O + NAD+ + O2 -> acetyl-CoA + H+ + H2O2 + NADH + (5Z,8Z,11Z,14Z,17Z)-eicosapentaenoyl-CoA | peroxisome | 4.2.1.74 | (ACAA1 and HSD17B4 and ACOX1) or (ACAA1 and EHHADH and ACOX1) | -
Beta Oxidation of Long Chain Fatty Acid | CoA + H2O + NAD+ + (5Z,8Z,11Z,14Z,17Z)-eicosapentaenoyl-CoA -> acetyl-CoA + H+ + NADH + (6Z,9Z,12Z,15Z)-octadecatetraenoyl-CoA | peroxisome | 4.2.1.74 | (ACAA1 and EHHADH and ACOX1) or (ACAA1 and HSD17B4 and ACOX1) | -
Beta Oxidation of Long Chain Fatty Acid | 5 CoA + 5 H2O + 5 NAD+ + O2 + (6Z,9Z,12Z,15Z)-octadecatetraenoyl-CoA -> 5 acetyl-CoA + 5 H+ + H2O2 + 5 NADH + octanoyl-CoA | peroxisome | 4.2.1.74 | (ACAA1 and HSD17B4 and ACOX1) or (ACAA1 and EHHADH and ACOX1) | -
Fatty Acid Beta Oxidation (C8->C6), Peroxisomal | CoA + H2O + NAD+ + O2 + octanoyl-CoA -> acetyl-CoA + H+ + H2O2 + hexanoyl-CoA + NADH | peroxisome | - | ACAA1 and EHHADH and HSD17B4 and ACOX1 | 11411544
Fatty Acid Beta Oxidation (C6->C4), Peroxisomal | CoA + H2O + hexanoyl-CoA + NAD+ + O2 -> acetyl-CoA + butyryl-CoA + H+ + H2O2 + NADH | peroxisome | - | ACAA1 and EHHADH and HSD17B4 and ACOX1 | 11356164
Acylcoa Hydrolase, Peroxisome | H2O + hexanoyl-CoA -> CoA + H+ + Hexanoate (N-C6:0) | peroxisome | - | - | - Closed in the default model.
Fatty Acid Beta Oxidation (C18:4->C16:4), Peroxisomal | CoA + H2O + NAD+ + O2 + (6Z,9Z,12Z,15Z)-octadecatetraenoyl-CoA -> acetyl-CoA + H+ + H2O2 + NADH + 4,7,10,13-Hexadecatetraenoyl Coenzyme A | peroxisome | - | ACAA1 and EHHADH and HSD17B4 and ACOX1 | 20558530
Fatty Acid Beta Oxidation (C16:4->C16:5), Peroxisomal | O2 + 4,7,10,13-Hexadecatetraenoyl Coenzyme A -> H2O2 + 2,4,7,10,13-Hexadecapentaenoyl Coenzyme A | peroxisome | - | ACOX1 | 18536048, 17458872
Fatty Acid Beta Oxidation (C16:5->C16:4), Peroxisomal | H+ + NADPH + 2,4,7,10,13-Hexadecapentaenoyl Coenzyme A -> NADP+ + 3,7,10,13-Hexadecatetraenoyl Coenzyme A | peroxisome | - | DECR2 | 11514237
Isomerization (C16:4), Peroxisomal | 3,7,10,13-Hexadecatetraenoyl Coenzyme A -> 2,7,10,13-Hexadecatetraenoyl Coenzyme A | peroxisome | - | EHHADH or ECI2 | 1495956, 2303409, 10419495, 3582650
Fatty Acid Beta Oxidation (C16:4->C14:3), Peroxisomal | CoA + H2O + NAD+ + 2,7,10,13-Hexadecatetraenoyl Coenzyme A -> acetyl-CoA + H+ + NADH + 5,8,11-Tetradecatrienoyl Coenzyme A | peroxisome | - | ACAA1 and EHHADH and HSD17B4 | 7876265, 20558530
Fatty Acid Beta Oxidation (C14:3->C12:3), Peroxisomal | CoA + H2O + NAD+ + O2 + 5,8,11-Tetradecatrienoyl Coenzyme A -> acetyl-CoA + H+ + H2O2 + NADH + 3,6,9-Dodecatrienoyl Coenzyme A | peroxisome | - | ACAA1 and EHHADH and HSD17B4 and ACOX1 | 20558530
Isomerization (C12:3), Peroxisomal | 3,6,9-Dodecatrienoyl Coenzyme A -> 2,6,9-Dodecatrienoyl Coenzyme A | peroxisome | - | EHHADH or ECI2 | 1495956, 2303409, 10419495, 3582650
Fatty Acid Beta Oxidation (C12:3->C10:2), Peroxisomal | CoA + H2O + NAD+ + 2,6,9-Dodecatrienoyl Coenzyme A -> acetyl-CoA + H+ + NADH + 4,7-Decadienoyl Coenzyme A | peroxisome | - | ACAA1 and EHHADH and HSD17B4 | 20558530, 20064629
Fatty Acid Beta Oxidation (C10:2->C10:3), Peroxisomal | O2 + 4,7-Decadienoyl Coenzyme A -> H2O2 + 2,4,7-Decatrienoyl Coenzyme A | peroxisome | - | ACOX1 | 18536048, 17458872
Fatty Acid Beta Oxidation (C10:3->C10:2), Peroxisomal | H+ + NADPH + 2,4,7-Decatrienoyl Coenzyme A -> NADP+ + 3,7-Decadienoyl Coenzyme A | peroxisome | - | DECR2 | 11514237
Isomerization (C10:2), Peroxisomal | 3,7-Decadienoyl Coenzyme A -> 2,7-Decadienoyl Coenzyme A | peroxisome | - | EHHADH or ECI2 | 1495956, 2303409, 10419495, 3582650
Fatty Acid Beta Oxidation (C10:2->C8:1), Peroxisomal | CoA + H2O + NAD+ + 2,7-Decadienoyl Coenzyme A -> acetyl-CoA + H+ + NADH + 5-Octenoyl Coenzyme A | peroxisome | - | ACAA1 and EHHADH and HSD17B4 | 20558530
Fatty Acid Beta Oxidation (C8:1->C6:1), Peroxisomal | CoA + H2O + NAD+ + O2 + 5-Octenoyl Coenzyme A -> acetyl-CoA + H+ + H2O2 + NADH + 3-Hexenoyl Coenzyme A | peroxisome | - | ACAA1 and EHHADH and HSD17B4 and ACOX1 | 20558530
Isomerization (C6:1), Peroxisomal | 3-Hexenoyl Coenzyme A -> (2E)-hexenoyl-CoA | peroxisome | - | EHHADH or ECI2 | 1495956, 2303409, 10419495, 3582650
Fatty Acid Beta Oxidation (C6:1->C4:0), Peroxisomal | (2E)-hexenoyl-CoA + CoA + H2O + NAD+ -> acetyl-CoA + butyryl-CoA + H+ + NADH | peroxisome | - | ACAA1 and EHHADH and HSD17B4 | 20064629
Fatty Acid Beta Oxidation (C22:5->C22:6), Peroxisomal | (4Z,7Z,10Z,13Z,16Z)-docosapentaenoyl-CoA + O2 -> H2O2 + 2,4,7,10,13,16-Docosahexenoyl Coenzyme A | peroxisome | - | ACOX1 | 18536048, 17458872
Fatty Acid Beta Oxidation (C22:6->C22:5), Peroxisomal | H+ + NADPH + 2,4,7,10,13,16-Docosahexenoyl Coenzyme A -> NADP+ + 3,7,10,13,16-Docosapentenoyl Coenzyme A | peroxisome | - | DECR2 | 11514237
Isomerization (C22:5), Peroxisomal | 3,7,10,13,16-Docosapentenoyl Coenzyme A -> 2,7,10,13,16-Docosapentenoyl Coenzyme A | peroxisome | - | EHHADH or ECI2 | 1495956, 2303409, 10419495, 3582650
Fatty Acid Beta Oxidation (C22:5->C20:4), Peroxisomal | CoA + H2O + NAD+ + 2,7,10,13,16-Docosapentenoyl Coenzyme A -> acetyl-CoA + H+ + NADH + 5,8,11,14-Eicosatetraenoyl Coenzyme A | peroxisome | - | ACAA1 and EHHADH and HSD17B4 | 20064629
Fatty Acid Beta Oxidation (C20:4->C20:5), Peroxisomal | O2 + 5,8,11,14-Eicosatetraenoyl Coenzyme A -> H2O2 + 2,5,8,11,14-Eicosapentaenoyl Coenzyme A | peroxisome | - | ACOX1 | 18536048, 17458872
Fatty Acid Beta Oxidation (C20:5->C18:4), Peroxisomal | CoA + H2O + NAD+ + 2,5,8,11,14-Eicosapentaenoyl Coenzyme A -> acetyl-CoA + H+ + NADH + 3,6,9,12-Octadecatetraenoyl Coenzyme A | peroxisome | - | ACAA1 and EHHADH and HSD17B4 | 20064629
Isomerization (C18:4), Peroxisomal | 3,6,9,12-Octadecatetraenoyl Coenzyme A -> 2,6,9,12-Octadecatetraenoyl Coenzyme A | peroxisome | - | EHHADH or ECI2 | 1495956, 2303409, 10419495, 3582650
Fatty Acid Beta Oxidation (C18:4->C16:3), Peroxisomal | CoA + H2O + NAD+ + 2,6,9,12-Octadecatetraenoyl Coenzyme A -> acetyl-CoA + H+ + NADH + 4,7,10-Hexadecatrienoyl Coenzyme A | peroxisome | - | ACAA1 and EHHADH and HSD17B4 | 20064629
Fatty Acid Beta Oxidation (C16:3->C16:4), Peroxisomal | O2 + 4,7,10-Hexadecatrienoyl Coenzyme A -> H2O2 + 2,4,7,10-Hexadecatetraenoyl Coenzyme A | peroxisome | - | ACOX1 | 18536048, 17458872
Fatty Acid Beta Oxidation (C16:4->C16:3), Peroxisomal | H+ + NADPH + 2,4,7,10-Hexadecatetraenoyl Coenzyme A -> NADP+ + 3,7,10-Hexadecatrienoyl Coenzyme A | peroxisome | - | DECR2 | 11514237
Isomerization (C16:3), Peroxisomal | 3,7,10-Hexadecatrienoyl Coenzyme A -> 2,7,10-Hexadecatrienoyl Coenzyme A | peroxisome | - | EHHADH or ECI2 | 1495956, 2303409, 10419495, 3582650
Fatty Acid Beta Oxidation (C16:3->C14:2), Peroxisomal | CoA + H2O + NAD+ + 2,7,10-Hexadecatrienoyl Coenzyme A -> acetyl-CoA + H+ + NADH + 5,8-Tetradecadienoyl Coenzyme A | peroxisome | - | ACAA1 and EHHADH and HSD17B4 | 20558530
Fatty Acid Beta Oxidation (C14:2->C12:2), Peroxisomal | CoA + H2O + NAD+ + O2 + 5,8-Tetradecadienoyl Coenzyme A -> acetyl-CoA + H+ + H2O2 + NADH + 3,6-Dodecadienoyl Coenzyme A | peroxisome | - | ACAA1 and EHHADH and HSD17B4 and ACOX1 | 20558530
Isomerization (C12:2), Peroxisomal | 3,6-Dodecadienoyl Coenzyme A -> 2,6-Dodecadienoyl Coenzyme A | peroxisome | - | EHHADH or ECI2 | 1495956, 2303409, 10419495, 3582650
Fatty Acid Beta Oxidation (C12:2->C10:1), Peroxisomal | CoA + H2O + NAD+ + 2,6-Dodecadienoyl Coenzyme A -> 4-cis-decenoyl-CoA + acetyl-CoA + H+ + NADH | peroxisome | - | ACAA1 and EHHADH and HSD17B4 | 20558530
RE1519X | 4-cis-decenoyl-CoA + FAD -> 2-trans-4-cis-decadienoyl-CoA + FADH2 | peroxisome | 1.3.99.13 | ACOX3 or ACOX1 | 10407780, 11356167, 8973539
Fatty Acid Beta Oxidation (C10:2->C10:1), Peroxisomal | 2-trans-4-cis-decadienoyl-CoA + H+ + NADPH -> NADP+ + trans-3-decenoyl-CoA | peroxisome | - | DECR2 | 11514237
Fatty Acid Beta Oxidation (C10:1->C10:2), Peroxisomal | 4-cis-decenoyl-CoA + O2 -> 2-trans-4-cis-decadienoyl-CoA + H2O2 | peroxisome | - | ACOX1 | 18536048, 17458872
Beta Oxidation of Long Chain Fatty Acid | (6Z,9Z,12Z,15Z,18Z,21Z)-tetracosahexaenoyl-CoA + CoA + H2O + NAD+ + O2 -> (4Z,7Z,10Z,13Z,16Z,19Z)-docosahexaenoyl-CoA + acetyl-CoA + H+ + H2O2 + NADH | peroxisome | 4.2.1.74 | (ACAA1 and HSD17B4 and ACOX1) or (ACAA1 and EHHADH and ACOX1) | -
Beta Oxidation of Long Chain Fatty Acid | (4Z,7Z,10Z,13Z,16Z,19Z)-docosahexaenoyl-CoA + CoA + H2O + NAD+ -> acetyl-CoA + H+ + NADH + (5Z,8Z,11Z,14Z,17Z)-eicosapentaenoyl-CoA | peroxisome | 4.2.1.74 | (ACAA1 and HSD17B4 and ACOX1) or (ACAA1 and EHHADH and ACOX1) | -
Beta Oxidation of Long Chain Fatty Acid | CoA + H2O + hexacosanoyl-CoA + NAD+ + O2 -> acetyl-CoA + H+ + H2O2 + NADH + tetracosanoyl-CoA | peroxisome | 4.2.1.74 | (ACAA1 and HSD17B4 and ACOX1) or (ACAA1 and EHHADH and ACOX1) | -
Beta Oxidation of Long Chain Fatty Acid | 2 CoA + 2 H2O + 2 NAD+ + 2 O2 + tetracosanoyl-CoA -> 2 acetyl-CoA + eicosanoyl-CoA + 2 H+ + 2 H2O2 + 2 NADH | peroxisome | 4.2.1.74 | (ACAA1 and HSD17B4 and ACOX1) or (ACAA1 and EHHADH and ACOX1) | -
Beta Oxidation of Long Chain Fatty Acid | CoA + eicosanoyl-CoA + H2O + NAD+ + O2 -> acetyl-CoA + H+ + H2O2 + NADH + stearoyl-CoA | peroxisome | 4.2.1.74 | (ACAA1 and HSD17B4 and ACOX1) or (ACAA1 and EHHADH and ACOX1) | -
Beta Oxidation of Long Chain Fatty Acid | CoA + H2O + NAD+ + O2 + stearoyl-CoA -> acetyl-CoA + H+ + H2O2 + NADH + palmitoyl-CoA | peroxisome | 2.3.1.16 | (ACAA1 and HSD17B4 and ACOX1) or (ACAA1 and EHHADH and ACOX1) | -
Beta Oxidation of Long Chain Fatty Acid | 4 CoA + 4 H2O + 4 NAD+ + 4 O2 + palmitoyl-CoA -> 4 acetyl-CoA + 4 H+ + 4 H2O2 + 4 NADH + octanoyl-CoA | peroxisome | 4.2.1.74 | (ACAA1 and HSD17B4 and ACOX1) or (ACAA1 and EHHADH and ACOX1) | -
Palmitoyl Coenzyme A:L-Carnitine O-Palmitoyltransferase | L-carnitine + palmitoyl-CoA -> CoA + L-palmitoylcarnitine | peroxisome | 2.3.1.21 | CPT1A and CPT2 | 1735445, 1988962, 2355017, 6361812, 7892212 Closed in the default model.
Fatty Acid Beta Oxidation (C16->C14), Peroxisomal | CoA + H2O + NAD+ + O2 + palmitoyl-CoA -> acetyl-CoA + H+ + H2O2 + myristoyl-CoA + NADH | peroxisome | - | ACAA1 and EHHADH and HSD17B4 and ACOX1 | 11411544, 7876265
Fatty Acid Beta Oxidation (C14->C12), Peroxisomal | CoA + H2O + myristoyl-CoA + NAD+ + O2 -> acetyl-CoA + H+ + H2O2 + lauroyl-CoA + NADH | peroxisome | - | ACAA1 and EHHADH and HSD17B4 and ACOX1 | 11411544
Fatty Acid Beta Oxidation (C12->C10), Peroxisomal | CoA + H2O + lauroyl-CoA + NAD+ + O2 -> acetyl-CoA + decanoyl-CoA + H+ + H2O2 + NADH | peroxisome | - | ACAA1 and EHHADH and HSD17B4 and ACOX1 | 11411544
Fatty Acid Beta Oxidation (C10->C8), Peroxisomal | CoA + decanoyl-CoA + H2O + NAD+ + O2 -> acetyl-CoA + H+ + H2O2 + NADH + octanoyl-CoA | peroxisome | - | ACAA1 and EHHADH and HSD17B4 and ACOX1 | 11411544
Fatty Acid Beta Oxidation (C24->C22), Peroxisomal | CoA + H2O + NAD+ + O2 + tetracosanoyl-CoA -> acetyl-CoA + docosanoyl-CoA + H+ + H2O2 + NADH | peroxisome | - | ACAA1 and EHHADH and HSD17B4 and ACOX1 | 2117919
Fatty Acid Beta Oxidation (C22->C20), Peroxisomal | CoA + docosanoyl-CoA + H2O + NAD+ + O2 -> acetyl-CoA + eicosanoyl-CoA + H+ + H2O2 + NADH | peroxisome | - | ACAA1 and EHHADH and HSD17B4 and ACOX1 | 11124748
Heptadecanoate Transport into the Mitochondria | heptadecanoylcarnitine [cytosol] <-> heptadecanoylcarnitine [mitochondria] | several | 1.1.1.88 | SLC25A20 | 14598172
Lecithin-Cholesterol Acyltransferase | cholesterol + PC-LD pool -> cholesterol-ester pool + 2-lysolecithin pool | extracellular | 2.3.1.43 | LCAT | 11435418, 11966470 Closed in the default model.
Transport into the Mitochondria (Carnitine) | (6Z,9Z)-octadecadienoylcarnitine [cytosol] <-> (6Z,9Z)-octadecadienoylcarnitine [mitochondria] | several | 4.4.1.5 | SLC25A20 | -
Transport into the Mitochondria (Carnitine) | linoleic-carnitine [cytosol] <-> linoleic-carnitine [mitochondria] | several | - | SLC25A20 | -
Transport into the Mitochondria (Carnitine) | gamma-linolenoylcarnitine [cytosol] <-> gamma-linolenoylcarnitine [mitochondria] | several | - | SLC25A20 | -
Transport into the Cytosol from Peroxisome (Carnitine) | O-propanoylcarnitine [peroxisome] -> O-propanoylcarnitine [cytosol] | several | - | - | 7654220 Closed in the default model.
Transport into the Mitochondria from Cytosol (Carnitine) | O-propanoylcarnitine [cytosol] <-> O-propanoylcarnitine [mitochondria] | several | - | SLC25A20 | 7654220
Pentadecanoate Transport into the Mitochondria | pentadecanoylcarnitine [cytosol] <-> pentadecanoylcarnitine [mitochondria] | several | 4.2.1.17 | SLC25A20 | 14598172
Transport into the Mitochondria (Carnitine) | (6Z,9Z,12Z,15Z)-octadecatetraenoylcarnitine [cytosol] <-> (6Z,9Z,12Z,15Z)-octadecatetraenoylcarnitine [mitochondria] | several | 2.4.99.7 | SLC25A20 | -
Transport into the Mitochondria (Carnitine) | (9Z,12Z,15Z,18Z,21Z)-tetracosapentaenoylcarnitine [cytosol] <-> (9Z,12Z,15Z,18Z,21Z)-tetracosapentaenoylcarnitine [mitochondria] | several | - | SLC25A20 | -
Transport into the Mitochondria (Carnitine) | (6Z,9Z,12Z,15Z,18Z)-tetracosapentaenoylcarnitine [cytosol] <-> (6Z,9Z,12Z,15Z,18Z)-tetracosapentaenoylcarnitine [mitochondria] | several | 3.6.1.15 | SLC25A20 | -
Transport into the Mitochondria (Carnitine) | (9Z,12Z,15Z,18Z)-tetracosatetraenoylcarnitine [cytosol] <-> (9Z,12Z,15Z,18Z)-tetracosatetraenoylcarnitine [mitochondria] | several | - | SLC25A20 | -
Transport into the Mitochondria (Carnitine) | (5Z,8Z,11Z,14Z,17Z)-eicosapentaenoylcarnitine [cytosol] <-> (5Z,8Z,11Z,14Z,17Z)-eicosapentaenoylcarnitine [mitochondria] | several | 1.11.1.7 | SLC25A20 | -
Transport into the Mitochondria (Carnitine) | tetradecenoylcarnitine(5) [cytosol] <-> tetradecenoylcarnitine(5) [mitochondria] | several | 2.7.1.28 | SLC25A20 | -
Palmitoyl Coenzyme A:L-Carnitine O-Palmitoyltransferase | L-carnitine + linoleoyl-CoA -> CoA + linoleic-carnitine | peroxisome | 2.3.1.21 | CPT1A and CPT2 | 1735445, 1988962, 2355017, 6361812, 7892212 Closed in the default model.
Long-Chain-Fatty-Acid---Coa Ligase | ATP + CoA + palmitolate -> AMP + PPi + (2E)-hexadecenoyl-CoA | endoplasmic reticulum | 6.2.1.3 | ACSL4 or ACSL3 or ACSBG2 or SLC27A2 or ACSL1 or ACSL6 or ACSL5 | 8584017
Long-Chain-Fatty-Acid---Coa Ligase | ATP + CoA + palmitolate -> AMP + PPi + (2E)-hexadecenoyl-CoA | cytosol | 6.2.1.3 | ACSL4 or ACSL3 or ACSBG2 or SLC27A2 or ACSL1 or ACSL6 or ACSL5 | 8584017
Long-Chain-Fatty-Acid---Coa Ligase | ATP + CoA + 8 H+ + stearidonic acid -> AMP + PPi + stearoyl-CoA | endoplasmic reticulum | 6.2.1.3 | ACSL4 or ACSL3 or ACSBG2 or SLC27A2 or ACSL1 or ACSL6 or ACSL5 | 8584017
Long-Chain-Fatty-Acid---Coa Ligase | ATP + CoA + linolenate -> AMP + gamma-linolenoyl-CoA + PPi | endoplasmic reticulum | 6.2.1.3 | ACSL4 or ACSL3 or ACSBG2 or SLC27A2 or ACSL1 or ACSL6 or ACSL5 | 8584017
Long-Chain-Acyl Coenzyme A Dehydrogenase | 3-oxooleoyl-CoA + CoA -> acetyl-CoA + palmitoleoyl-CoA | mitochondria | 2.3.1.86 | (HADHB and ACAA2) or (ACAA1 and HADHB) | -
RE1516X | FAD + linoleoyl-CoA <-> FADH2 + trans,cis,cis-2,9,12-octadecatrienoyl-CoA | peroxisome | 1.3.99.13 | ACOX3 or ACOX1 | 10407780, 11356167, 8973539
RE1517X | cis,cis-palmito-7,10-dienoyl-CoA + FAD <-> FADH2 + trans,cis,cis-2,7,10-hexadecatrienoyl-CoA | peroxisome | 1.3.99.13 | ACOX3 or ACOX1 | 10407780, 11356167, 8973539
RE1518X | cis,cis-myristo-5,8-dienoyl-CoA + FAD <-> FADH2 + trans-2-cis,cis-5,8-tetradecatrienoyl-CoA | peroxisome | 1.3.99.13 | ACOX3 or ACOX1 | 10407780, 11356167, 8973539
Long-Chain-Fatty-Acid- Coenzyme A Ligase | ATP + CoA + palmitolate -> AMP + palmitoleoyl-CoA + PPi | mitochondria | 6.2.1.3 | ACSL4 or ACSL3 or ACSL1 or ACSL6 or ACSL5 | 10479480, 9784915
RE2913X | FAD + palmitoleoyl-CoA <-> FADH2 + trans,cis-hexadeca-2,9-dienoyl-CoA | peroxisome | 1.3.99.3 | ACOX3 or ACOX1 | 1047780, 11135616, 8973539
RE2914X | (7Z)-tetradecenoyl-CoA + FAD <-> FADH2 + trans,cis-myristo-2,7-dienoyl-CoA | peroxisome | 1.3.99.3 | ACOX3 or ACOX1 | 1047780, 11135616, 8973539
Acyl Coenzyme A Oxidase | cis,cis-myristo-5,8-dienoyl-CoA + O2 -> H2O2 + trans-2-cis,cis-5,8-tetradecatrienoyl-CoA | mitochondria | 1.3.3.6 | ACOX1 | 10407780, 7775433
Dodecenoyl Coenzyme A Isomerase | trans-2-cis,cis-5,8-tetradecatrienoyl-CoA <-> (3E,5Z,8Z)-Tetradecatrienoyl Coenzyme A | mitochondria | 5.3.3.8 | EHHADH or ECI1 or ECI2 | 10407780, 7775433
RE3000M | (3E,5Z,8Z)-Tetradecatrienoyl Coenzyme A <-> Trans-2-Cis,Cis-4,8-Tetradecatrienoyl Coenzyme A | mitochondria | 2.3.1.16 | ECH1 | 10407780, 7775433
2,4-Dienoyl Coenzyme A Reductase (NADPH) | H+ + NADPH + Trans-2-Cis,Cis-4,8-Tetradecatrienoyl Coenzyme A <-> NADP+ + Trans-3-Cis-8-Tetradecadienoyl Coenzyme A | mitochondria | 1.3.1.34 | DECR1 | 10407780, 7775433
Dodecenoyl Coenzyme A Isomerase | Trans-2-Cis-8-Tetradecadienoyl Coenzyme A <-> Trans-3-Cis-8-Tetradecadienoyl Coenzyme A | mitochondria | 5.3.3.8 | EHHADH or ECI1 or ECI2 | 10407780, 7775433
Enoyl Coenzyme A Hydratase | H2O + Trans-2-Cis-8-Tetradecadienoyl Coenzyme A <-> (3S)-3-Hydroxy-Cis-8-Tetradecenoyl Coenzyme A | mitochondria | 4.2.1.17 | HADHA or EHHADH or ECHS1 or HADHB | 10407780, 7775433
3-Hydroxyacyl Coenzyme A Dehydrogenase | NAD+ + (3S)-3-Hydroxy-Cis-8-Tetradecenoyl Coenzyme A <-> H+ + NADH + 3-Oxo-Cis-8-Tetradecenoyl Coenzyme A | mitochondria | 1.1.1.35 | HSD17B10 or EHHADH or HSD17B4 or HADH | 10407780, 7775433
Phytanate- Coenzyme A Ligase | ATP + CoA + phytanic acid <-> AMP + PPi + 3(S)-Phytanoyl Coenzyme A | peroxisome | 6.2.1.24 | SLC27A2 | 11356164
Phytanoyl Coenzyme A Dioxygenase | AKG + O2 + 3(S)-Phytanoyl Coenzyme A -> CO2 + succinate + 3(S)-2-Hydroxyphytanoyl Coenzyme A | peroxisome | 1.14.11.18 | PHYH | 8954107
RE3072X | 3(S)-2-Hydroxyphytanoyl Coenzyme A <-> 2(S)-pristanal + formyl-CoA | peroxisome | 1.2.1.3 | HACL1 | 10468558
Long-Chain-Aldehyde Dehydrogenase | 2(S)-pristanal + H2O + NAD+ <-> 2 H+ + NADH + pristanic acid | peroxisome | 1.2.1.48 | - | 11356164, 9662422
Long-Chain-Fatty-Acid- Coenzyme A Ligase | ATP + CoA + pristanic acid <-> (2S)-pristanoyl-CoA + AMP + PPi | peroxisome | 6.2.1.3 | ACSL4 or ACSL3 or SLC27A2 or ACSL1 or ACSL6 or ACSL5 | 11060359, 11356164
Fatty Acid Activation (C15), Peroxisomal | ATP + CoA + pristanic acid -> AMP + PPi + Pristanoyl Coenzyme A | peroxisome | - | SLC27A2 | 11591435, 10198260
Peroxisomal Lumped Long Chain Fatty Acid Oxidation | 3 CoA + 3 H2O + 3 NAD+ + 2 O2 + Pristanoyl Coenzyme A -> acetyl-CoA + 5 H+ + 2 H2O2 + 3 NADH + 2 propanoyl-CoA + 4,8-Dimethylnonanoyl Coenzyme A | peroxisome | 3.1.4.17 | ACAA1 and ACOX3 and EHHADH and HSD17B4 | 11591435, 12814641, 15599942, 1679347, 7487879, 8188243
Carnitine Dimethyl Nonanoyl Transferase, Revsible, Peroxisomal | L-carnitine + 4,8-Dimethylnonanoyl Coenzyme A <-> CoA + 4,8-dimethylnonanoylcarnitine | peroxisome | 2.3.1.7 | CROT or CRAT | 15464416, 7829107
Peroxisomal Acyl Coenzyme A Thioesterase | H2O + Pristanoyl Coenzyme A -> CoA + H+ + pristanic acid | peroxisome | - | ACOT2 | 10944470 Closed in the default model.
Fatty Acid Beta Oxidation (C15Br->C13Br), Peroxisomal | CoA + H2O + NAD+ + O2 + Pristanoyl Coenzyme A -> 4,8,12-trimethyltridecanoyl-CoA + H+ + H2O2 + NADH + propanoyl-CoA | peroxisome | - | ACAA1 and ACOX3 and EHHADH and HSD17B4 | 11591435
Fatty Acid Beta Oxidation (C13Br->C11Br), Peroxisomal | 4,8,12-trimethyltridecanoyl-CoA + CoA + H2O + NAD+ + O2 -> acetyl-CoA + H+ + H2O2 + NADH + 2,6,10-Trimethyl Undecanoyl Coenzyme A | peroxisome | - | ACAA1 and ACOX3 and EHHADH and HSD17B4 | 11591435
Fatty Acid Beta Oxidation (C11Br->C9Br), Peroxisomal | CoA + H2O + NAD+ + O2 + 2,6,10-Trimethyl Undecanoyl Coenzyme A -> H+ + H2O2 + NADH + propanoyl-CoA + 4,8-Dimethylnonanoyl Coenzyme A | peroxisome | - | ACAA1 and ACOX3 and EHHADH and HSD17B4 | 11591435
RE3110R | (6Z,9Z,12Z,15Z)-octadecatetraenoyl-CoA + H+ + malonyl-CoA -> CO2 + CoA + 3-keto-eicosa-8,11,14,17-all-cis-tetraenoyl-CoA | endoplasmic reticulum | 3.3.2.9 | ELOVL5 or ELOVL1 or ELOVL6 or ELOVL2 | 10970790
RE3112R | H+ + NADPH + 3-keto-eicosa-8,11,14,17-all-cis-tetraenoyl-CoA <-> NADP+ + 3(S)-hydroxy-all-cis-8,11,14,17-eicosatetraenoyl-CoA | endoplasmic reticulum | 3.1.3.59 | ELOVL1 | 10970790
RE3113R | 3(S)-hydroxy-all-cis-8,11,14,17-eicosatetraenoyl-CoA <-> H2O + eicosa-(2E,8Z,11Z,14Z,17Z)-pentaenoyl-CoA | endoplasmic reticulum | - | ELOVL1 | 10970790
RE3106R | H+ + NADPH + eicosa-(2E,8Z,11Z,14Z,17Z)-pentaenoyl-CoA <-> (8Z,11Z,14Z,17Z)-eicosatetraenoyl-CoA + NADP+ | endoplasmic reticulum | - | ELOVL1 | 10970790
RE3170R | (8Z,11Z,14Z,17Z)-eicosatetraenoyl-CoA + H+ + malonyl-CoA -> CO2 + CoA + 3-oxo-docosa-10,13,16,19-all-cis-tetraenoyl-CoA | endoplasmic reticulum | - | ELOVL5 or ELOVL1 or ELOVL6 or ELOVL2 | 10970790
RE3171R | H+ + NADPH + 3-oxo-docosa-10,13,16,19-all-cis-tetraenoyl-CoA <-> NADP+ + 3(S)-hydroxy-docosa-10,13,16,19-all-cis-tetraenoyl-CoA | endoplasmic reticulum | 6.2.1.3 | ELOVL1 | 10970790
RE3172R | 3(S)-hydroxy-docosa-10,13,16,19-all-cis-tetraenoyl-CoA <-> H2O + trans,cis,cis,cis,cis-2,10,13,16,19-docosapentaenoyl-CoA | endoplasmic reticulum | - | ELOVL1 | 10970790
RE3169R | H+ + NADPH + trans,cis,cis,cis,cis-2,10,13,16,19-docosapentaenoyl-CoA <-> 10,13,16,19-docosatetraenoyl-CoA + NADP+ | endoplasmic reticulum | 1.1.1.35 | ELOVL1 | 10970790
RE3174R | 10,13,16,19-docosatetraenoyl-CoA + H+ + malonyl-CoA -> CO2 + CoA + 3-oxo-tetracosa-12,15,18,21-all-cis-tetraenoyl-CoA | endoplasmic reticulum | - | ELOVL5 or ELOVL1 or ELOVL6 or ELOVL2 | 10970790
RE3175R | H+ + NADPH + 3-oxo-tetracosa-12,15,18,21-all-cis-tetraenoyl-CoA <-> NADP+ + 3(S)-hydroxy-tetracosa-12,15,18,21-all-cis-tetraenoyl-CoA | endoplasmic reticulum | - | ELOVL1 | 10970790
RE3176R | 3(S)-hydroxy-tetracosa-12,15,18,21-all-cis-tetraenoyl-CoA <-> H2O + trans,cis,cis,cis,cis-2,12,15,18,21-tetracosapentaenoyl-CoA | endoplasmic reticulum | - | ELOVL1 | 10970790
RE3173R | H+ + NADPH + trans,cis,cis,cis,cis-2,12,15,18,21-tetracosapentaenoyl-CoA <-> 12,15,18,21-tetracosatetraenoyl-CoA + NADP+ | endoplasmic reticulum | - | ELOVL1 | 10970790

Subsystem: Fatty acid oxidation